One subsystem of filtered-Reactions.tbl (DriesClose/Validation-PaRMMoSaHN), a genome-scale metabolic model of an organism or community that the file does not name: 8 reactions and 3 genes.

reaction | equation | compartment | EC | gene rule | PMID
ATP:L-glutamate 5-phosphotransferase | ATP + L-Glutamate <=> ADP + L-Glutamyl 5-phosphate | cytosol | 2.7.2.11 | OCPOBL_08150 | -
L-glutamate-5-semialdehyde:NADP+ 5-oxidoreductase (phosphorylating) | H+ + NADPH + L-Glutamyl 5-phosphate => Phosphate + NADP + L-Glutamate5-semialdehyde | cytosol | 1.2.1.41 | OCPOBL_13910 | -
trans-4-Hydroxy-L-proline:NAD+ 5-oxidoreductase | NAD + trans-4-Hydroxy-L-proline => 2 H+ + NADH + 3-Hydroxy-L-1-pyrroline-5-carboxylate | cytosol | 1.5.1.2 | OCPOBL_12230 | -
trans-4-Hydroxy-L-proline:NADP+ 5-oxidoreductase | NADP + trans-4-Hydroxy-L-proline => 2 H+ + NADPH + 3-Hydroxy-L-1-pyrroline-5-carboxylate | cytosol | 1.5.1.2 | OCPOBL_12230 | -
(S)-4-Amino-5-oxopentanoate:NADP+ 5-oxidoreductase | NADPH + L-Glutamyl 1-phosphate => Phosphate + NADP + L-Glutamate1-semialdehyde | cytosol | 1.2.1.41 | OCPOBL_13910 | -
L-Proline:NAD+ 5-oxidoreductase | 2 H+ + NADH + 1-Pyrroline-5-carboxylate => NAD + L-Proline | cytosol | 1.5.1.2 | OCPOBL_12230 | -
proline oxidase | L-Proline + Ubiquinone-8 => H+ + 1-Pyrroline-5-carboxylate + Ubiquinol-8 | cytosol | 1.5.1.2 | OCPOBL_12230 | -
L-Proline:NADP+ 5-oxidoreductase | 2 H+ + NADPH + 1-Pyrroline-5-carboxylate => NADP + L-Proline | cytosol | 1.5.1.2 | OCPOBL_12230 | -

Genes: OCPOBL_08150, OCPOBL_12230, OCPOBL_13910

Subsystem: L-proline biosynthesis I